One subsystem of AGORA2 Leuconostoc mesenteroides ERR2221167, a genome-scale metabolic model of Leuconostoc mesenteroides ERR2221167, version 2.01: 9 reactions and 7 genes.
Reactions are grouped by the subsystem they have in other AGORA2 strains.

reaction | equation | compartment | EC | gene rule | PMID
N-Acetylglucosamine-6-Phosphate Deacetylase | N-acetyl-D-glucosamine 6-phosphate(2-) + H2O => Acetate + D-Glucosamine 6-phosphate | cytoplasm | 3.5.1.25 | ERR2221167.contigs.RAST.CDS.1023 | -
Glucosamine-6-Phosphate Deaminase | D-Glucosamine 6-phosphate + H2O => D-Fructose 6-phosphate + Ammonium | cytoplasm | 3.5.99.6 | ERR2221167.contigs.RAST.CDS.1090 | -
Glutamine-Fructose-6-Phosphate Transaminase | D-Fructose 6-phosphate + L-glutamine => D-Glucosamine 6-phosphate + L-glutamate | cytoplasm | 2.6.1.16 | ERR2221167.contigs.RAST.CDS.1613 | -
UDP-N-Acetylglucosamine Diphosphorylase | N-Acetyl-D-glucosamine 1-phosphate + H+ + UTP => Diphosphate + UDP-N-acetyl-alpha-D-glucosamine(2-) | cytoplasm | 2.7.7.23 | ERR2221167.contigs.RAST.CDS.657 and ERR2221167.contigs.RAST.CDS.657 | -
UDP-N-acetylglucosamine 2-epimerase | UDP-N-acetyl-alpha-D-glucosamine(2-) <=> UDP-N-acetyl-D-mannosamine | cytoplasm | 5.1.3.14 | - | -
beta-1,4-N-acetylmannosaminyltransferase | UDP-N-acetyl-D-mannosamine + Undecaprenyl diphospho N-acetyl-glucosamine <=> N-Acetyl-beta-D-mannosaminyl-1,4-N-acetyl-D- glucosaminyldiphosphoundecaprenol + H+ + UDP | cytoplasm | 2.4.1.187 | - | -
UDP-N-Acetylglucosamine 4-Epimerase | UDP-N-acetyl-alpha-D-glucosamine(2-) <=> UDP-N-acetyl-D-galactosamine(2-) | cytoplasm | 5.1.3.7 | ERR2221167.contigs.RAST.CDS.1159 | -
UDP-N-acetylglucosamine 1-carboxyvinyltransferase (EC 2.5.1.7) | Phosphoenolpyruvate + UDP-N-acetyl-alpha-D-glucosamine(2-) <=> phosphate + UDP-N-acetyl-3-O-(1-carboxyvinyl)-D-glucosamine | cytoplasm | 2.5.1.7 | ERR2221167.contigs.RAST.CDS.1381 | -
UDPgalactopyranose mutase | UDP-D-galactose(2-) => UDP-D-galacto-1,4-furanose | cytoplasm | 5.4.99.9 | ERR2221167.contigs.RAST.CDS.1910 | -

Genes: ERR2221167.contigs.RAST.CDS.1023, ERR2221167.contigs.RAST.CDS.1090, ERR2221167.contigs.RAST.CDS.1613, ERR2221167.contigs.RAST.CDS.1159, ERR2221167.contigs.RAST.CDS.1381, ERR2221167.contigs.RAST.CDS.657, ERR2221167.contigs.RAST.CDS.1910

Subsystem: Aminosugar metabolism